Reactions with no subsystem in Ralstonia metallidurans (strain CH34 / ATCC 43123 / DSM 2839) (part 2 of 8)
Subsystem of Path2Models BMID000000140463, a genome-scale metabolic model of Ralstonia metallidurans (strain CH34 / ATCC 43123 / DSM 2839). It holds 964 reactions and 1027 genes.

reaction | equation | compartment | EC | gene rule | PMID
MNXR20413_i | an oxidized electron-transfer flavoprotein + glutaryl-CoA(5-) <-> a reduced electron-transfer flavoprotein + trans-glutaconyl-CoA | intracellular | 1.3.8.- | MetaCyc_GJ5G_2829_MONOMER | -
MNXR20414_i | CO(2) + crotonoyl-CoA(4-) + a reduced electron-transfer flavoprotein <-> an oxidized electron-transfer flavoprotein + glutaryl-CoA(5-) | intracellular | 1.3.8.6 | MetaCyc_GJ5G_2829_MONOMER | -
MNXR63858_i | an oxidized electron-transfer flavoprotein + isovaleryl-CoA <-> a reduced electron-transfer flavoprotein + 3-methylcrotonyl-CoA | intracellular | 1.3.8.4 | MetaCyc_GJ5G_105_MONOMER or MetaCyc_GJ5G_163_MONOMER or MetaCyc_GJ5G_2690_MONOMER or MetaCyc_GJ5G_2691_MONOMER | -
MNXR62994_i | an oxidized electron-transfer flavoprotein + a short-chain 2,3,4-saturated fatty acyl CoA <-> a reduced electron-transfer flavoprotein + a short-chain trans-2,3-dehydroacyl-CoA | intracellular | 1.3.8.1 | MetaCyc_GJ5G_5930_MONOMER | -
MNXR20180_i | crotonoyl-CoA(4-) + a reduced electron-transfer flavoprotein <-> an oxidized electron-transfer flavoprotein + butanoyl-CoA | intracellular | 1.3.8.1 | MetaCyc_GJ5G_110_MONOMER or MetaCyc_GJ5G_1902_MONOMER or MetaCyc_GJ5G_1904_MONOMER | -
MNXR36760_i | an oxidized electron-transfer flavoprotein + 2-methylbutanoyl-CoA <-> a reduced electron-transfer flavoprotein + 2-methylbut-2-enoyl-CoA | intracellular | 1.3.8.5 | - | -
MNXR20309_i | H2O + an oxidized electron-transfer flavoprotein + N,N-dimethylglycine zwitterion <-> a reduced electron-transfer flavoprotein + sarcosine + formaldehyde | intracellular | 1.5.8.4 | - | -
MNXR62076_i | an oxidized electron-transfer flavoprotein + propanoyl-CoA <-> a reduced electron-transfer flavoprotein + acryloyl-CoA(4-) | intracellular | 1.3.8.- | - | -
MNXR62009_i | an oxidized electron-transfer flavoprotein + a long-chain 2,3,4-saturated fatty acyl CoA <-> a long-chain trans-2,3-dehydroacyl-CoA + a reduced electron-transfer flavoprotein | intracellular | 1.3.8.8 | MetaCyc_GJ5G_5942_MONOMER or MetaCyc_GJ5G_6022_MONOMER | -
MNXR24757_i | H2O + an oxidized electron-transfer flavoprotein + sarcosine <-> a reduced electron-transfer flavoprotein + glycine + formaldehyde | intracellular | 1.5.8.3 | - | -
MNXR4427_i: methanol:hydrogen-peroxide oxidoreductase | 2 H2O + formaldehyde <-> methanol + hydrogen peroxide | intracellular | 1.11.1.21, 1.11.1.6, 1.11.1.7 | Rmet_5599 or Rmet_5371 | -
MNXR62209_i | H2O + methyl (-)-jasmonate <-> H(+) + methanol + jasmonate | intracellular | 3.1.1.1 | MetaCyc_GJ5G_4614_MONOMER or MetaCyc_GJ5G_6447_MONOMER | -
MNXR24752_i | H(+) + methanol + salicylate <-> methyl salicylate + H2O | intracellular | 3.1.1.1 | MetaCyc_GJ5G_4614_MONOMER or MetaCyc_GJ5G_6447_MONOMER | -
MNXR21002_i | H(+) + methanol + indole-3-acetate <-> methyl indole-3-acetate + H2O | intracellular | 3.1.1.1 | MetaCyc_GJ5G_4614_MONOMER or MetaCyc_GJ5G_6447_MONOMER | -
MNXR21513_i | H(+) + a pimelyl-[acp] + methanol <-> a pimelyl-[acp] methyl ester + H2O | intracellular | 3.1.1.85 | - | -
MNXR21512_i | H(+) + an enoylpimelyl-[acp] methyl ester + NADPH <-> a pimelyl-[acp] methyl ester + NADP(+) | intracellular | 1.3.1.10 | - | -
MNXR22954_i | H(+) + NADP(+) + a trans-3-enoyl-CoA <-> a 2-trans-4-cis-dienoyl-CoA + NADPH | intracellular | 1.3.1.34 | MetaCyc_GJ5G_6024_MONOMER | -
MNXR22202_i | NADPH + a trans-2,trans-4-dienoyl-CoA <-> NADP(+) + a trans-3-enoyl-CoA | intracellular | 1.3.1.34 | MetaCyc_GJ5G_6024_MONOMER | -
MNXR22955_i | a trans-2-enoyl-CoA <-> a trans-3-enoyl-CoA | intracellular | 5.3.3.8 | MetaCyc_GJ5G_1945_MONOMER | -
MNXR22990_i | H(+) + NADPH + a trans-2,trans-4-dienoyl-CoA <-> a trans-2-enoyl-CoA + NADP(+) | intracellular | 1.3.1.34 | MetaCyc_GJ5G_6024_MONOMER | -
MNXR22911_i | H2O + a trans-2-enoyl-CoA <-> a (3R)-3-hydroxyacyl-CoA | intracellular | 4.2.1.119 | MetaCyc_GJ5G_5862_MONOMER or MetaCyc_GJ5G_6037_MONOMER or MetaCyc_GJ5G_6078_MONOMER | -
MNXR22956_i | a cis-2-enoyl-CoA + H2O <-> a (3R)-3-hydroxyacyl-CoA | intracellular | 4.2.1.17 | MetaCyc_GJ5G_5862_MONOMER or MetaCyc_GJ5G_6037_MONOMER or MetaCyc_GJ5G_6078_MONOMER or MetaCyc_GJ5G_4208_MONOMER or MetaCyc_GJ5G_4530_MONOMER or MetaCyc_GJ5G_4660_MONOMER or MetaCyc_GJ5G_4895_MONOMER or MetaCyc_GJ5G_5585_MONOMER or MetaCyc_GJ5G_5599_MONOMER or MetaCyc_GJ5G_5637_MONOMER or MetaCyc_GJ5G_5642_MONOMER or MetaCyc_GJ5G_5646_MONOMER or MetaCyc_GJ5G_5936_MONOMER or MetaCyc_GJ5G_6015_MONOMER or MetaCyc_GJ5G_6020_MONOMER or MetaCyc_GJ5G_6027_MONOMER or MetaCyc_GJ5G_6155_MONOMER or MetaCyc_GJ5G_6313_MONOMER or MetaCyc_GJ5G_82_MONOMER or MetaCyc_GJ5G_115_MONOMER or MetaCyc_GJ5G_398_MONOMER or MetaCyc_GJ5G_401_MONOMER or MetaCyc_GJ5G_872_MONOMER or MetaCyc_GJ5G_1015_MONOMER or MetaCyc_GJ5G_1278_MONOMER or MetaCyc_GJ5G_1808_MONOMER or MetaCyc_GJ5G_2338_MONOMER or MetaCyc_GJ5G_2517_MONOMER or MetaCyc_GJ5G_2775_MONOMER or MetaCyc_GJ5G_2984_MONOMER or MetaCyc_GJ5G_3379_MONOMER or MetaCyc_GJ5G_3380_MONOMER or MetaCyc_GJ5G_3656_MONOMER or MetaCyc_GJ5G_3716_MONOMER | -
MNXR20332_i | a cis-3-enoyl-CoA <-> a trans-2-enoyl-CoA | intracellular | 5.3.3.8 | MetaCyc_GJ5G_1945_MONOMER | -
MNXR7463_i: Hg:NADP+ oxidoreductase | H(+) + mercury(0) + NADP(+) <-> Hg(2+) + NADPH | intracellular | 1.16.1.1 | MetaCyc_GJ5G_6681_MONOMER or MetaCyc_GJ5G_6521_MONOMER or MetaCyc_GJ5G_5498_MONOMER or MetaCyc_GJ5G_2465_MONOMER | -
MNXR20754_i | H(+) + phenylmercury acetate <-> Hg(2+) + benzene + acetate | intracellular | 4.99.1.2 | - | -
MNXR585_i: O-acetyl-L-homoserine:methanethiol 3-amino-3-carboxypropyltransferase | H(+) + acetate + L-methionine zwitterion <-> methanethiol + O-acetyl-L-homoserine zwitterion | intracellular | 2.5.1.49, 4.2.99.10 | MetaCyc_GJ5G_5066_MONOMER or MetaCyc_GJ5G_1181_MONOMER | -
MNXR62620_i | 2 CO(2) + methanethiol + ethene <-> 4-methylthio-2-oxobutanoate + hydroxyl | intracellular | - | - | -
MNXR62371_i | H(+) + 8-oxo-GTP <-> GTP + hydroxyl | intracellular | - | - | -
MNXR62372_i | H(+) + 8-oxo-dGTP <-> dGTP(3-) + hydroxyl | intracellular | - | - | -
MNXR62621_i | H(+) + Fe(2+) + hydrogen peroxide <-> Fe(3+) + H2O + hydroxyl | intracellular | - | - | -
MNXR7459_i: Fe2+:NAD+ oxidoreductase | H(+) + 2 Fe(2+) + NAD(+) <-> NADH(2-) + 2 Fe(3+) | intracellular | 1.16.1.2, 1.16.1.7 | - | -
MNXR22215_i | 2 Fe(2+) + 2 dioxygen <-> 2 Fe(3+) + 2 superoxide | intracellular | - | - | -
MNXR62642_i | H2O + A + 2 dioxygen <-> 2 H(+) + 2 superoxide + a primary alcohol | intracellular | 1.17.3.2 | MetaCyc_GJ5G_933_MONOMER | -
MNXR57437_i | A + alkyl hydroperoxide <-> 2 a primary alcohol | intracellular | 1.11.2.3 | MetaCyc_GJ5G_4252_MONOMER | -
MNXR62107_i | H2O + NAD(+) + a primary alcohol <-> H(+) + NADH(2-) + alkyl hydroperoxide | intracellular | 1.8.1.- | MetaCyc_GJ5G_6451_MONOMER or MetaCyc_GJ5G_4757_MONOMER or MetaCyc_GJ5G_4787_MONOMER or MetaCyc_GJ5G_5197_MONOMER or MetaCyc_GJ5G_1671_MONOMER or MetaCyc_GJ5G_2059_MONOMER or MetaCyc_GJ5G_2519_MONOMER | -
MNXR61450_i | [protein]-disulfide + H2O + a primary alcohol <-> alkyl hydroperoxide + 2 peptidyl-cysteine | intracellular | 1.11.1.15 | MetaCyc_GJ5G_4562_MONOMER or MetaCyc_GJ5G_5366_MONOMER or MetaCyc_GJ5G_2058_MONOMER or MetaCyc_GJ5G_3331_MONOMER | -
MNXR63926_i | thioredoxin + alkyl hydroperoxide <-> thioredoxin disulfide + H2O + a primary alcohol | intracellular | 1.11.1.15 | MetaCyc_GJ5G_2077_MONOMER or MetaCyc_GJ5G_3273_MONOMER or MetaCyc_GJ5G_4562_MONOMER or MetaCyc_GJ5G_5366_MONOMER or MetaCyc_GJ5G_2058_MONOMER or MetaCyc_GJ5G_3331_MONOMER | -
MNXR56440_i: phosphate-monoester phosphohydrolase | a primary alcohol + phosphate <-> phosphate monoester (0) + H2O | intracellular | 3.1.3.1, 3.1.3.2 | MetaCyc_GJ5G_4513_MONOMER or MetaCyc_GJ5G_4514_MONOMER or MetaCyc_GJ5G_2754_MONOMER or MetaCyc_GJ5G_2787_MONOMER or MetaCyc_GJ5G_4982_MONOMER or MetaCyc_GJ5G_5280_MONOMER | -
MNXR37389_i: alcohol:azurin oxidoreductase | a primary alcohol + an oxidized azurin <-> aldehyde + a reduced azurin | intracellular | 1.1.9.1 | MetaCyc_GJ5G_4719_MONOMER or MetaCyc_GJ5G_5593_MONOMER or MetaCyc_GJ5G_6175_MONOMER | -
MNXR37386_i | 2 an oxidized cytochrome cL + a primary alcohol <-> 2 a reduced cytochrome cL + aldehyde | intracellular | 1.1.2.7 | MetaCyc_GJ5G_4719_MONOMER or MetaCyc_GJ5G_5593_MONOMER or MetaCyc_GJ5G_6175_MONOMER | -
MNXR37387_i | a primary alcohol + 2 an oxidized cytochrome c550 <-> aldehyde + 2 a reduced cytochrome c550 | intracellular | 1.1.2.8 | MetaCyc_GJ5G_4719_MONOMER or MetaCyc_GJ5G_5593_MONOMER or MetaCyc_GJ5G_6175_MONOMER | -
MNXR14636_i: primary_alcohol:NADP+ oxidoreductase | H(+) + aldehyde + NADPH <-> NADP(+) + a primary alcohol | intracellular | 1.1.1.2, 1.1.1.71 | MetaCyc_GJ5G_4719_MONOMER or MetaCyc_GJ5G_5593_MONOMER or MetaCyc_GJ5G_6175_MONOMER | -
MNXR59606_i: alkane,reduced-flavoprotein:oxygen oxidoreductase (RH-hydroxylating) | H2O + an oxidized flavoprotein + a primary alcohol <-> a reduced flavoprotein + A + dioxygen | intracellular | 1.14.14.1 | MetaCyc_GJ5G_4278_MONOMER or MetaCyc_GJ5G_6032_MONOMER | -
MNXR56638_i: chloride:hydrogen-peroxide oxidoreductase | 2 H2O + chloride salt <-> H(+) + hydrogen peroxide + A + Cl(-) | intracellular | 1.11.1.10, 1.11.1.- | MetaCyc_GJ5G_5809_MONOMER | -
MNXR61712_i | an N-acetyl-β-D-hexosaminide + H2O <-> an N-acetyl-β-D-hexosamine + A | intracellular | 3.2.1.52 | MetaCyc_GJ5G_2566_MONOMER | -
MNXR61703_i | H2O + beta-D-mannoside <-> beta-D-mannose + A | intracellular | 3.2.1.25 | MetaCyc_GJ5G_3897_MONOMER | -
MNXR20835_i | H(+) + 4-carboxylatomethylenebut-2-en-4-olide + Cl(-) <-> (+)-5-chloromuconolactone | intracellular | 5.5.1.- | MetaCyc_GJ5G_5354_MONOMER | -
MNXR24052_i | H(+) + 2-chloro-cis,cis-muconate(2-) <-> (+)-5-chloromuconolactone | intracellular | - | MetaCyc_GJ5G_5355_MONOMER | -
MNXR61974_i | H(+) + 2,4-dinitrophenyl-S-glutathione + Cl(-) <-> 1-chloro-2,4-dinitrobenzene + glutathione | intracellular | 2.5.1.18 | MetaCyc_GJ5G_4475_MONOMER or MetaCyc_GJ5G_5410_MONOMER or MetaCyc_GJ5G_181_MONOMER or MetaCyc_GJ5G_1009_MONOMER or MetaCyc_GJ5G_1017_MONOMER or MetaCyc_GJ5G_1936_MONOMER or MetaCyc_GJ5G_2659_MONOMER or MetaCyc_GJ5G_2672_MONOMER or MetaCyc_GJ5G_2758_MONOMER or MetaCyc_GJ5G_2881_MONOMER or MetaCyc_GJ5G_3157_MONOMER | -
MNXR62701_i | H(+) + NADPH + selenodiglutathione(2-) <-> H(+) + NADP(+) + glutathione + glutathioselenol(1-) | intracellular | - | - | -
MNXR62703_i | H(+) + NADPH + glutathioselenol(1-) <-> NADP(+) + glutathione + hydrogen selenide | intracellular | - | - | -
MNXR62674_i | 3 H(+) + selenous acid + AMP + glutathione disulfide(2-) <-> 2 H(+) + adenosine 5'-phosphoselenate + 2 glutathione | intracellular | 1.8.4.9 | - | -
MNXR20655_i | 2 glutathione + an oxidized glutaredoxin <-> glutathione disulfide(2-) + a reduced glutaredoxin | intracellular | 1.8.4.- | - | -
MNXR24028_i | H2O + arsenite(1-) + an oxidized glutaredoxin <-> a reduced glutaredoxin + arsenate(2-) | intracellular | 1.20.4.1 | MetaCyc_GJ5G_340_MONOMER or MetaCyc_GJ5G_1482_MONOMER | -
MNXR63158_i | glutathione + 4-hydroxynon-2-enal <-> 4-hydroxy-2-nonenal-glutathione conjugate | intracellular | 2.5.1.18 | MetaCyc_GJ5G_4475_MONOMER or MetaCyc_GJ5G_5410_MONOMER or MetaCyc_GJ5G_181_MONOMER or MetaCyc_GJ5G_1009_MONOMER or MetaCyc_GJ5G_1017_MONOMER or MetaCyc_GJ5G_1936_MONOMER or MetaCyc_GJ5G_2659_MONOMER or MetaCyc_GJ5G_2672_MONOMER or MetaCyc_GJ5G_2758_MONOMER or MetaCyc_GJ5G_2881_MONOMER or MetaCyc_GJ5G_3157_MONOMER | -
MNXR20437_i | glutathione + RX <-> HX + a glutathione-toxin conjugate | intracellular | 2.5.1.18 | MetaCyc_GJ5G_4475_MONOMER or MetaCyc_GJ5G_5410_MONOMER or MetaCyc_GJ5G_181_MONOMER or MetaCyc_GJ5G_1009_MONOMER or MetaCyc_GJ5G_1017_MONOMER or MetaCyc_GJ5G_1936_MONOMER or MetaCyc_GJ5G_2659_MONOMER or MetaCyc_GJ5G_2672_MONOMER or MetaCyc_GJ5G_2758_MONOMER or MetaCyc_GJ5G_2881_MONOMER or MetaCyc_GJ5G_3157_MONOMER | -
MNXR59599_i: S-(2-Hydroxyacyl)glutathione hydrolase | H2O + S-(2-hydroxyacyl)glutathione <-> glutathione + 2-hydroxy carboxylate | intracellular | 3.1.2.6 | MetaCyc_GJ5G_2344_MONOMER or MetaCyc_GJ5G_2523_MONOMER | -
MNXR23095_i | glutathione + intracellular S0 <-> S-sulfanylglutathionate(1-) | intracellular | - | - | -
MNXR37333_i | 2 H(+) + 2 S-sulfanylglutathionate(1-) <-> bisorganyltrisulfane + hydrogen sulfide | intracellular | - | - | -
MNXR63990_i | 2 5'-deoxyadenosine + 2 L-methionine zwitterion + a [lipoyl-carrier protein] N6-lipoyl-L-lysine <-> 2 S-adenosyl-L-methionine + a [lipoyl-carrier protein] N6-octanoyl-L-lysine + 2 hydrogen sulfide | intracellular | 2.8.1.8 | MetaCyc_GJ5G_63_MONOMER | -
MNXR63989_i | an octanoyl-[acp] + lipoylprotein <-> a [lipoyl-carrier protein] N6-octanoyl-L-lysine + holo-[acyl-carrier protein] | intracellular | 2.3.1.181 | MetaCyc_GJ5G_62_MONOMER | -
MNXR63877_i | ATP + octanoate + lipoylprotein <-> diphosphate(3-) + AMP + a [lipoyl-carrier protein] N6-octanoyl-L-lysine | intracellular | - | - | -
MNXR8828_i: GTP:GTP guanylyltransferase | 2 diphosphate(3-) + c-di-GMP(2-) <-> 2 GTP | intracellular | 2.7.7.65 | MetaCyc_GJ5G_6369_MONOMER or MetaCyc_GJ5G_6559_MONOMER or MetaCyc_GJ5G_4078_MONOMER or MetaCyc_GJ5G_4249_MONOMER or MetaCyc_GJ5G_4396_MONOMER or MetaCyc_GJ5G_4575_MONOMER or MetaCyc_GJ5G_4909_MONOMER or MetaCyc_GJ5G_5192_MONOMER or MetaCyc_GJ5G_5235_MONOMER or MetaCyc_GJ5G_6190_MONOMER or MetaCyc_GJ5G_6291_MONOMER or MetaCyc_GJ5G_616_MONOMER or MetaCyc_GJ5G_1965_MONOMER or MetaCyc_GJ5G_2308_MONOMER or MetaCyc_GJ5G_2385_MONOMER or MetaCyc_GJ5G_3799_MONOMER | -
MNXR59141_i: Deoxynucleoside triphosphate:DNA deoxynucleotidyltransferase | 2'-deoxyribonucleoside triphosphate + DNA <-> diphosphate(3-) + DNA | intracellular | 2.7.7.31, 2.7.7.49, 2.7.7.7 | MetaCyc_GJ5G_3079_MONOMER or MetaCyc_GJ5G_260_MONOMER or MetaCyc_GJ5G_1534_MONOMER or MetaCyc_GJ5G_4333_MONOMER or MetaCyc_GJ5G_4561_MONOMER or MetaCyc_GJ5G_2_MONOMER or MetaCyc_GJ5G_785_MONOMER or MetaCyc_GJ5G_1458_MONOMER or MetaCyc_GJ5G_1716_MONOMER or MetaCyc_GJ5G_1915_MONOMER or MetaCyc_GJ5G_2253_MONOMER or MetaCyc_GJ5G_2347_MONOMER or MetaCyc_GJ5G_2799_MONOMER or MetaCyc_GJ5G_2996_MONOMER or MetaCyc_GJ5G_3172_MONOMER or MetaCyc_GJ5G_3797_MONOMER | -
MNXR61938_i | DNA + NAD(+) + (deoxynucleotides)(m) <-> AMP + beta-nicotinamide D-ribonucleotide + (deoxynucleotides)(m) | intracellular | 6.5.1.2 | MetaCyc_GJ5G_1489_MONOMER | -
MNXR61646_i | H2O + DNA <-> a double stranded DNA with 5'-terminal phosphate | intracellular | 3.1.21.4, 3.1.21.5 | MetaCyc_GJ5G_6581_MONOMER | -
MNXR36846_i | DNA <-> DNA + a nucleoside monophosphate | intracellular | 3.1.11.2 | MetaCyc_GJ5G_5389_MONOMER or MetaCyc_GJ5G_151_MONOMER or MetaCyc_GJ5G_1243_MONOMER | -
MNXR37944_i | a tRNA precursor with a 5' extension and a long 3' trailer <-> a tRNA precursor with a 5' extension + a nucleoside monophosphate | intracellular | 3.1.13.1 | MetaCyc_GJ5G_3261_MONOMER | -
MNXR37999_i | ribonucleoside diphosphate + a tRNA precursor with a 5' extension <-> a tRNA precursor with a 5' extension and a short 3' extension + phosphate | intracellular | 2.7.7.56 | MetaCyc_GJ5G_182_MONOMER or MetaCyc_GJ5G_885_MONOMER | -
MNXR37998_i | a tRNA precursor with a 5' extension and a long 3' trailer <-> a tRNA precursor with a 5' extension and a short 3' extension + a nucleoside monophosphate | intracellular | 3.1.13.1 | MetaCyc_GJ5G_809_MONOMER or MetaCyc_GJ5G_3261_MONOMER | -
MNXR24313_i | a polycistronic tRNA precursor <-> a tRNA precursor with a 5' extension and a short 3' extension + a polycistronic tRNA precursor | intracellular | 3.1.26.12 | MetaCyc_GJ5G_809_MONOMER | -
MNXR19665_i | a tRNA precursor with a 5' extension and a short 3' extension <-> a single-stranded RNA + a tRNA precursor with a short 3' extension | intracellular | 3.1.26.5 | MetaCyc_GJ5G_809_MONOMER or MetaCyc_GJ5G_3870_MONOMER | -
MNXR24321_i | RNase E mRNA processing substrate <-> RNase E processing product mRNA + a single-stranded RNA | intracellular | 3.1.26.12 | MetaCyc_GJ5G_809_MONOMER | -
MNXR19661_i | RNase E degradation substrate mRNA <-> a single-stranded RNA | intracellular | 3.1.26.12 | MetaCyc_GJ5G_809_MONOMER | -
MNXR24322_i | 5S rRNA + 2 a single-stranded RNA <-> 9S rRNA | intracellular | 3.1.26.12 | MetaCyc_GJ5G_809_MONOMER | -
MNXR24323_i | RNase G degradation substrate mRNA <-> 2 a single-stranded RNA | intracellular | 3.1.26.12 | MetaCyc_GJ5G_809_MONOMER | -
MNXR24308_i | a tRNA precursor with a 5' extension <-> a single-stranded RNA + an uncharged tRNA | intracellular | 3.1.26.5 | MetaCyc_GJ5G_809_MONOMER or MetaCyc_GJ5G_3870_MONOMER | -
MNXR19663_i | RNase III mRNA processing substrate <-> RNase III processing product mRNA + 2 a single-stranded RNA | intracellular | 3.1.26.3 | MetaCyc_GJ5G_809_MONOMER or MetaCyc_GJ5G_2571_MONOMER | -
MNXR38000_i | ribonucleoside diphosphate + an uncharged tRNA <-> a tRNA precursor with a short 3' extension + phosphate | intracellular | 2.7.7.56 | MetaCyc_GJ5G_182_MONOMER or MetaCyc_GJ5G_885_MONOMER | -
MNXR38002_i | a tRNA precursor with a short 3' extension <-> an uncharged tRNA + a nucleoside monophosphate | intracellular | 3.1.13.5 | - | -
MNXR38004_i | a nucleoside monophosphate <-> mutated tRNA | intracellular | 3.1.13.1 | MetaCyc_GJ5G_3261_MONOMER | -
MNXR36848_i | a nucleoside monophosphate <-> RNase II degradation substrate mRNA | intracellular | 3.1.13.1 | MetaCyc_GJ5G_809_MONOMER or MetaCyc_GJ5G_3261_MONOMER | -
MNXR61639_i | H2O + oligonucleotide <-> a nucleoside monophosphate | intracellular | 3.1.13.3 | MetaCyc_GJ5G_2745_MONOMER | -
MNXR61637_i | H2O + single-stranded DNA <-> a single-stranded oligodeoxyribonucleotide + a nucleoside monophosphate | intracellular | 3.1.11.6 | MetaCyc_GJ5G_562_MONOMER or MetaCyc_GJ5G_2792_MONOMER | -
MNXR38001_i | a tRNA precursor with a 5' extension and a short 3' extension <-> a tRNA precursor with a 5' extension + a nucleoside monophosphate | intracellular | 3.1.13.5 | - | -
MNXR36394_i: 5'-ribonucleotide phosphohydrolase | H2O + a nucleoside monophosphate <-> ribonucleoside + phosphate | intracellular | 3.1.3.31, 3.1.3.5 | MetaCyc_GJ5G_4443_MONOMER | -
MNXR61655_i | H2O + a RNA-DNA hybrid <-> DNA + a nucleoside monophosphate | intracellular | 3.1.26.4 | MetaCyc_GJ5G_1510_MONOMER or MetaCyc_GJ5G_2346_MONOMER | -
MNXR36914_i | DNA + 2,6-diamino-5-formamido-4-hydroxypyrimidine <-> a DNA containing ring-opened 7-methylguanine + H2O | intracellular | 3.2.2.23 | MetaCyc_GJ5G_303_MONOMER | -
MNXR61738_i | DNA + an alkylated nucleobase <-> an alkylated DNA + H2O | intracellular | 3.2.2.21 | MetaCyc_GJ5G_1131_MONOMER or MetaCyc_GJ5G_4170_MONOMER | -
MNXR24306_i | a polycistronic tRNA precursor <-> a polycistronic tRNA precursor + a tRNA precursor with a 5' extension and a long 3' trailer | intracellular | 3.1.26.12 | MetaCyc_GJ5G_809_MONOMER | -
MNXR63932_i | H(+) + a 1,2-diacylglycerol-3-phosphate + CTP(3-) <-> diphosphate(3-) + a CDP-2,3,4-saturated-diacylglycerol | intracellular | 2.7.7.41 | MetaCyc_GJ5G_1501_MONOMER | -
MNXR24870_i | diphosphate(3-) + a uridylylated PII protein <-> a PII protein + UTP (3-) | intracellular | 2.7.7.59 | MetaCyc_GJ5G_1494_MONOMER | -
MNXR24364_i | H2O + an oxidized flavodoxin + dUTP(3-) <-> UTP (3-) + a reduced flavodoxin | intracellular | - | - | -
MNXR24363_i | H2O + dCTP(3-) + an oxidized flavodoxin <-> a reduced flavodoxin + CTP(3-) | intracellular | - | - | -
MNXR20356_i | H(+) + an oxidized flavodoxin + NADPH <-> a reduced flavodoxin + NADP(+) | intracellular | 1.18.1.2 | MetaCyc_GJ5G_1276_MONOMER | -
RXN-13837 | 7-oxoheptanoyl-[acyl-carrier-protein]: + an oxidized flavodoxin + H2O <-> a pimelyl-[acp] + a reduced flavodoxin + H(+) | intracellular | - | - | -
RXN-13834 | acyl-[acyl-carrier protein] + 2 a reduced flavodoxin + 3 dioxygen <-> a pimelyl-[acp] + an n-alkanal + 2 an oxidized flavodoxin + 3 H2O + H(+) | intracellular | - | - | -
MNXR37414_i | H(+) + a pimelyl-[acp] + L-alanine zwitterion <-> 8-amino-7-oxononanoic acid zwitterion + CO(2) + holo-[acyl-carrier protein] | intracellular | 2.3.1.47 | MetaCyc_GJ5G_117_MONOMER | -
MNXR38095_i | UDP-N-acetyl-alpha-D-glucosamine(2-) + an (3R)-3-hydroxymyristoyl-[acp] <-> UDP-3-O-[(3R)-3-hydroxytetradecanoyl]-N-acetyl-alpha-D-glucosamine + holo-[acyl-carrier protein] | intracellular | 2.3.1.129 | MetaCyc_GJ5G_1508_MONOMER | -
MNXR38093_i | H(+) + UDP-2,3-bis(3-hydroxytetradecanoyl)-D-glucosamine(2-) + holo-[acyl-carrier protein] <-> UDP-3-O-[(3R)-3-hydroxytetradecanoyl]-D-glucosamine(1-) + an (3R)-3-hydroxymyristoyl-[acp] | intracellular | 2.3.1.191 | MetaCyc_GJ5G_1506_MONOMER | -
MNXR23879_i | H2O + a trans tetradec-2-enoyl-[acp] <-> an (3R)-3-hydroxymyristoyl-[acp] | intracellular | 4.2.1.59 | MetaCyc_GJ5G_1507_MONOMER | -
MNXR23878_i | H(+) + NADPH + a 3-oxo-myristoyl-[acp] <-> NADP(+) + an (3R)-3-hydroxymyristoyl-[acp] | intracellular | 1.1.1.100 | MetaCyc_GJ5G_4859_MONOMER or MetaCyc_GJ5G_700_MONOMER | -
MNXR2293_i: Ferredoxin:NADP+ oxidoreductase | H(+) + 2 reduced ferredoxin + NADP(+) <-> 2 oxidized ferredoxin + NADPH | intracellular | 1.18.1.2 | MetaCyc_GJ5G_1276_MONOMER | -
MNXR61480_i | CO(2) + 2 reduced ferredoxin + succinyl-CoA <-> CoA + 2 oxidized ferredoxin + 2-oxoglutarate | intracellular | 1.2.7.3 | - | -
MNXR61606_i | 2-oxoglutarate + aromatic amino acid <-> L-glutamate + an aromatic oxo-acid | intracellular | 2.6.1.57 | MetaCyc_GJ5G_5408_MONOMER or MetaCyc_GJ5G_1061_MONOMER | -
MNXR63614_i | 2 H2O + 2 ATP + 2 L-glutamine zwitterion + cobyrinate <-> 3 H(+) + 2 ADP + 2 L-glutamate + 2 phosphate + cob(II)yrinic acid a,c diamide(4-) | intracellular | 6.3.5.11 | MetaCyc_GJ5G_2966_MONOMER | -
MNXR62101_i | 3 H(+) + flavin mononucleotide + 2 cob(I)yrinate a,c-diamide <-> FMNH2 + 2 cob(II)yrinic acid a,c diamide(4-) | intracellular | 1.16.8.1 | MetaCyc_GJ5G_2352_MONOMER | -
MNXR23444_i | H(+) + NADH(2-) + FMNH2 + dioxygen <-> 5,6-dimethylbenzimidazole + D-erythrose 4-phosphate(2-) + unknown + NAD(+) | intracellular | 1.14.99.40 | MetaCyc_GJ5G_2352_MONOMER | -
MNXR24134_i | selenophosphate + tRNA containing 5-methylaminomethyl-2-thiouridylate <-> tRNA containing 5-methylaminomethyl-2-selenouridine + unknown | intracellular | - | MetaCyc_GJ5G_4269_MONOMER | -
MNXR7315_i: NADH:trimethylamine-N-oxide oxidoreductase | H2O + trimethylamine + NAD(+) <-> 2 H(+) + NADH(2-) + trimethylamine N-oxide | intracellular | 1.6.6.9, 1.7.2.3 | MetaCyc_GJ5G_1193_MONOMER or MetaCyc_GJ5G_3505_MONOMER | -
RXN-13909 | q-10-formyldihydrofolate: C20H19N7O7 + NADH(2-) + H(+) <-> 10-formyltetrahydrofolate(2-) + NAD(+) | intracellular | - | MetaCyc_GJ5G_4116_MONOMER | -
MNXR62026_i | (6S)-5,6,7,8-tetrahydrofolate + N-formylmethionyl-tRNA(fMet) <-> 10-formyltetrahydrofolate(2-) + L-methionyl-tRNA(fMet) | intracellular | 2.1.2.9 | MetaCyc_GJ5G_1607_MONOMER or MetaCyc_GJ5G_3817_MONOMER | -
RXN-13907 | L-phenylalanine + 10-formyltetrahydrofolate(2-) + dioxygen <-> L-tyrosine zwitterion + 10-formyltetrahydrofolate-4a-carbinolamine: C20H21N7O8 | intracellular | - | MetaCyc_GJ5G_3783_MONOMER | -
MNXR17319_i: R07465 | 2-iminoacetate + C15815 + L-tyrosine zwitterion <-> 4-methyl-5-(2-phosphonatooxyethyl)thiazole(2-) | intracellular | - | Rmet_0165 | -
MNXR17318_i: R07464 | 4-methyl-5-(2-phosphonatooxyethyl)thiazole(2-) <-> C15815 + 1-deoxy-D-xylulose 5-phosphate(2-) + L-tyrosine zwitterion | intracellular | - | Rmet_0165 | -
MNXR24802_i | 2-iminoacetate + 1-deoxy-D-xylulose 5-phosphate(2-) + a thiocarboxy-adenylated-[ThiS-Protein] <-> a ThiS sulfur-carrier protein + 2 H2O + (R,Z)- 2-(2-carboxy-4-methylthiazol-5(2H)-ylidene)ethyl phosphate | intracellular | 2.8.1.10 | MetaCyc_GJ5G_168_MONOMER | -
MNXR24017_i | diphosphate(3-) + a carboxy-adenylated-[ThiS sulfur-carrier protein] <-> a ThiS sulfur-carrier protein + ATP | intracellular | 2.7.7.73 | - | -
MNXR62641_i | 2 H(+) + 2-Methyl-4-amino-5-hydroxymethylpyrimidine diphosphate + (R,Z)- 2-(2-carboxy-4-methylthiazol-5(2H)-ylidene)ethyl phosphate <-> diphosphate(3-) + CO(2) + thiamine(1+) monophosphate(2-) | intracellular | 2.5.1.3 | MetaCyc_GJ5G_169_MONOMER | -
MNXR24112_i | H(+) + pyruvate + a [pyruvate dehydrogenase E2 protein] N6-lipoyl-L-lysine <-> CO(2) + a [pyruvate dehydrogenase E2 protein] N6-S-acetyldihydrolipoyl-L-lysine | intracellular | 1.2.4.1 | MetaCyc_GJ5G_2001_MONOMER or MetaCyc_GJ5G_4701_MONOMER or MetaCyc_GJ5G_1251_MONOMER | -
MNXR62612_i | Thiamine diphosphate + a [pyruvate dehydrogenase E2 protein] N6-S-acetyldihydrolipoyl-L-lysine <-> a [pyruvate dehydrogenase E2 protein] N6-lipoyl-L-lysine + 2-Hydroxyethyl-ThPP | intracellular | - | MetaCyc_GJ5G_2001_MONOMER or MetaCyc_GJ5G_4701_MONOMER or MetaCyc_GJ5G_1251_MONOMER | -
MNXR56370_i: 2-Acetolactate pyruvate-lyase (carboxylating) | pyruvate + 2-Hydroxyethyl-ThPP <-> H(+) + 2-acetyllactate + Thiamine diphosphate | intracellular | 2.2.1.6 | Rmet_0911 or Rmet_0912 or Rmet_1620 or Rmet_1636 or Rmet_1895 or Rmet_3896 or Rmet_4360 or Rmet_5039 | -
MNXR63289_i | H(+) + 2-acetyllactate + an oxidized electron acceptor <-> CO(2) + butane-2,3-dione + AH2 | intracellular | - | - | -
MNXR58323_i | 2 H2O + linoleate + an oxidized electron acceptor <-> AH2 + oleate + dioxygen | intracellular | 1.14.19.-, 1.14.19.6 | MetaCyc_GJ5G_4776_MONOMER or MetaCyc_GJ5G_928_MONOMER | -
MNXR56309_i: NADH:acceptor oxidoreductase | H(+) + NADH(2-) + an oxidized electron acceptor <-> AH2 + NAD(+) | intracellular | 1.6.99.3, 1.6.99.5 | MetaCyc_GJ5G_5129_MONOMER or MetaCyc_GJ5G_972_MONOMER or MetaCyc_GJ5G_973_MONOMER or MetaCyc_GJ5G_975_MONOMER or MetaCyc_GJ5G_977_MONOMER or MetaCyc_GJ5G_978_MONOMER or MetaCyc_GJ5G_979_MONOMER or MetaCyc_GJ5G_980_MONOMER or MetaCyc_GJ5G_981_MONOMER or MetaCyc_GJ5G_4750_MONOMER or MetaCyc_GJ5G_976_MONOMER | -
MNXR56450_i: Isoquinoline:acceptor 1-oxidoreductase (hydroxylating) | H2O + isoquinoline + an oxidized electron acceptor <-> AH2 + isoquinolin-1(2H)-one | intracellular | 1.3.99.16 | MetaCyc_GJ5G_619_MONOMER or MetaCyc_GJ5G_620_MONOMER | -
MNXR56657_i: D-Gluconate:acceptor 2-oxidoreductase | AH2 + 2-dehydro-D-gluconate <-> D-gluconate + an oxidized electron acceptor | intracellular | 1.1.99.3 | MetaCyc_GJ5G_1478_MONOMER or MetaCyc_GJ5G_1666_MONOMER or MetaCyc_GJ5G_2661_MONOMER or MetaCyc_GJ5G_2662_MONOMER | -
MNXR61178_i: ammonia monooxygenase | H2O + hydroxylamine + an oxidized electron acceptor <-> NH4(+) + AH2 + dioxygen | intracellular | 1.14.99.39 | - | -
MNXR56715_i: ammonia:acceptor oxidoreductase | AH2 + hydroxylamine <-> NH4(+) + H2O + an oxidized electron acceptor | intracellular | 1.7.99.1 | MetaCyc_GJ5G_3388_MONOMER or MetaCyc_GJ5G_3559_MONOMER | -
MNXR56260_i: NADPH:acceptor oxidoreductase | H(+) + NADPH + an oxidized electron acceptor <-> AH2 + NADP(+) | intracellular | 1.6.99.1, 1.6.99.6 | MetaCyc_GJ5G_5334_MONOMER | -